Path2Models BMID000000142396: Biosynthesis of vancomycin group antibiotics
Organism: Mycobacterium tuberculosis UT205
1 reaction and 2 genes.
The model assigns no subsystems; reactions are grouped by the KEGG pathway of their KEGG reaction, so a group may be only a fragment of its pathway. Arrows are two-way because the pipeline did not curate directions.

1. dTDPglucose 4,6-hydro-lyase, EC 4.2.1.46
   H2O + dTDP-4-dehydro-6-deoxy-alpha-D-glucose <=> dTDP-alpha-D-glucose  (intracellular)
   Genes: UDA_3464 or UDA_3784